GCA_006742065.1 (dienerlab/2026_strain_course): pentose phosphate pathway (non-oxidative branch) II
Organism: an organism or community that the file does not name
18 reactions and 11 genes.

- PPi + D-fructose-6-phosphate → Phosphate + H+ + D-fructose-1,6-bisphosphate in the cytosol. diphosphate:D-fructose-6-phosphate 1-phosphotransferase (EC 2.7.1.90), encoded by AP019716_1_2609 or AP019716_1_3288 or AP019716_1_588. KEGG R00764; MetaNetX MNXR106672.
- D-fructose-1,6-bisphosphate ⇌ Glycerone-phosphate + Glyceraldehyde3-phosphate in the cytosol. D-fructose-1,6-bisphosphate D-glyceraldehyde-3-phosphate-lyase (glycerone-phosphate-forming) (EC 4.1.2.13), encoded by AP019716_1_1801 or AP019716_1_266 or AP019716_1_366. KEGG R01068; MetaNetX MNXR99459.
- Sedoheptulose 1,7-bisphosphate ⇌ Glycerone-phosphate + D-Erythrose4-phosphate in the cytosol. Sedoheptulose 1,7-bisphosphate D-glyceraldehyde-3-phosphate-lyase (EC 4.1.2.13), encoded by AP019716_1_1801 or AP019716_1_266 or AP019716_1_366. KEGG R01829; MetaNetX MNXR99461.
- D-fructose-1-phosphate ⇌ Glycerone-phosphate + D-Glyceraldehyde in the cytosol. D-Fructose 1-phosphate D-glyceraldehyde-3-phosphate-lyase (EC 4.1.2.13), encoded by AP019716_1_1801 or AP019716_1_266 or AP019716_1_366. KEGG R02568; MetaNetX MNXR99460.
- 1,6-di-O-phosphonato-beta-D-fructofuranose ⇌ Glycerone-phosphate + Glyceraldehyde3-phosphate in the cytosol. beta-D-fructose-1,6-bisphosphate D-glyceraldehyde-3-phosphate-lyase (glycerone-phosphate-forming) (EC 4.1.2.13), encoded by AP019716_1_1801 or AP019716_1_266 or AP019716_1_366.
- D-fructose-6-phosphate + Glyceraldehyde3-phosphate ⇌ D-Xylulose5-phosphate + D-Erythrose4-phosphate in the cytosol. D-Fructose 6-phosphate:D-glyceraldehyde-3-phosphate glycolaldehyde transferase (EC 2.2.1.1), encoded by AP019716_1_2895 or AP019717_1_251 or AP019717_1_363. KEGG R01067; MetaNetX MNXR106812.
- D-Ribulose5-phosphate ⇌ D-Xylulose5-phosphate in the cytosol. D-Ribulose-5-phosphate 3-epimerase (EC 5.1.3.1), encoded by AP019716_1_2462 or AP019716_1_898. KEGG R01529; MetaNetX MNXR104083.
- Glyceraldehyde3-phosphate + Sedoheptulose7-phosphate ⇌ ribose-5-phosphate + D-Xylulose5-phosphate in the cytosol. Sedoheptulose-7-phosphate:D-glyceraldehyde-3-phosphate glycolaldehyde transferase (EC 2.2.1.1), encoded by AP019716_1_2895 or AP019717_1_251 or AP019717_1_363. MetaNetX MNXR107105.
- ribose-5-phosphate ⇌ D-Ribulose5-phosphate in the cytosol. D-ribose-5-phosphate aldose-ketose-isomerase (EC 5.3.1.6), no gene assigned. MetaNetX MNXR106809.
- alpha-D-Ribose 5-phosphate ⇌ D-Ribulose5-phosphate in the cytosol. D-ribose-5-phosphate aldose-ketose-isomerase (EC 5.3.1.6), no gene assigned.
- ribose-5-phosphate + Aminofructose 6-phosphate ⇌ Sedoheptulose7-phosphate + Iminoerythrose 4-phosphate in the cytosol. sedoheptulose-7-phosphate:D-glyceraldehyde-3-phosphate glycolaldehydetransferase (EC 2.2.1.1), encoded by AP019716_1_2895 or AP019717_1_251 or AP019717_1_363. MetaNetX MNXR110376.
- TPP + Sedoheptulose7-phosphate ⇌ ribose-5-phosphate + 2-(1,2-Dihydroxyethyl)-TPP in the cytosol. D-Sedoheptulose-7-phosphate:thiamin diphosphate glycolaldehydetransferase (EC 2.2.1.1), encoded by AP019716_1_2895 or AP019717_1_251 or AP019717_1_363. MetaNetX MNXR110600.
- TPP + D-Xylulose5-phosphate ⇌ Glyceraldehyde3-phosphate + 2-(1,2-Dihydroxyethyl)-TPP in the cytosol. D-xylulose-5-phosphate:thiamin diphosphate glycolaldehydetransferase (EC 2.2.1.1), encoded by AP019716_1_2895 or AP019717_1_251 or AP019717_1_363. KEGG R06861; MetaNetX MNXR110598.
- Glyceraldehyde3-phosphate + Sedoheptulose7-phosphate ⇌ D-Xylulose5-phosphate + alpha-D-Ribose 5-phosphate in the cytosol. Sedoheptulose-7-phosphate:D-glyceraldehyde-3-phosphate glycolaldehyde transferase (EC 2.2.1.1), encoded by AP019716_1_2895 or AP019717_1_251 or AP019717_1_363.
- Glyceraldehyde3-phosphate + 6-O-phosphonato-beta-D-fructofuranose ⇌ D-Xylulose5-phosphate + D-Erythrose4-phosphate in the cytosol. beta-D-Fructose 6-phosphate:D-glyceraldehyde-3-phosphate glycolaldehyde transferase (EC 2.2.1.1), encoded by AP019716_1_2895 or AP019717_1_251 or AP019717_1_363.
- Aminofructose 6-phosphate + alpha-D-Ribose 5-phosphate ⇌ Sedoheptulose7-phosphate + Iminoerythrose 4-phosphate in the cytosol. sedoheptulose-7-phosphate:D-glyceraldehyde-3-phosphate glycolaldehydetransferase (EC 2.2.1.1), encoded by AP019716_1_2895 or AP019717_1_251 or AP019717_1_363.
- TPP + Sedoheptulose7-phosphate ⇌ 2-(1,2-Dihydroxyethyl)-TPP + alpha-D-Ribose 5-phosphate in the cytosol. D-Sedoheptulose-7-phosphate:thiamin diphosphate glycolaldehydetransferase (EC 2.2.1.1), encoded by AP019716_1_2895 or AP019717_1_251 or AP019717_1_363.
- PPi + 6-O-phosphonato-beta-D-fructofuranose → Phosphate + H+ + 1,6-di-O-phosphonato-beta-D-fructofuranose in the cytosol. diphosphate:beta-D-fructose-6-phosphate 1-phosphotransferase (EC 2.7.1.90), encoded by AP019716_1_2609 or AP019716_1_3288 or AP019716_1_588.

Genes: AP019716_1_2609, AP019716_1_3288, AP019716_1_588, AP019716_1_2895, AP019717_1_251, AP019717_1_363, AP019716_1_1801, AP019716_1_266, AP019716_1_366, AP019716_1_2462, AP019716_1_898